ecModel_batch (SysBioChalmers/EnzymeConstrained_humanModels): Keratan sulfate biosynthesis (part 1 of 2)
Organism: Homo sapiens
219 reactions and 14 genes.

reaction | equation | compartment | EC | gene rule | PMID
(arm) | CMP-N-acetylneuraminate + l2fn2m2masn → pmet_HMR_7335 | Golgi apparatus | - | ST3GAL4 or ST3GAL3 | -
(No1) | 0.00047081 prot_Q11206 [extracellular] + pmet_HMR_7335 [Golgi apparatus] → CMP [Golgi apparatus] + H+ [Golgi apparatus] + keratan sulfate I biosynthesis, precursor 1 [Golgi apparatus] | several | - | ST3GAL4 | -
(arm) | keratan sulfate I biosynthesis, precursor 1 + UDP-N-acetylglucosamine → pmet_HMR_7336 | Golgi apparatus | - | B3GNT2 or B4GAT1 or QTGAL or B3GNT3 | -
(No1) | 0.0015694 prot_Q9NY97 [extracellular] + pmet_HMR_7336 [Golgi apparatus] → H+ [Golgi apparatus] + keratan sulfate I biosynthesis, precursor 2 [Golgi apparatus] + UDP [Golgi apparatus] | several | - | B3GNT2 | -
(arm) | keratan sulfate I biosynthesis, precursor 2 + UDP-galactose → pmet_HMR_7337 | Golgi apparatus | - | B4GALT1 or B4GALT2 or B4GALT5 or B4GALT3 | -
(No1) | 5.4616e-08 prot_P15291 [extracellular] + pmet_HMR_7337 [Golgi apparatus] → H+ [Golgi apparatus] + keratan sulfate I biosynthesis, precursor 3 [Golgi apparatus] + UDP [Golgi apparatus] | several | - | B4GALT1 | -
(arm) | keratan sulfate I biosynthesis, precursor 3 + UDP-N-acetylglucosamine → pmet_HMR_7338 | Golgi apparatus | - | B3GNT2 or B4GAT1 or QTGAL or B3GNT3 | -
(No1) | 0.0015694 prot_Q9NY97 [extracellular] + pmet_HMR_7338 [Golgi apparatus] → H+ [Golgi apparatus] + keratan sulfate I biosynthesis, precursor 4 [Golgi apparatus] + UDP [Golgi apparatus] | several | - | B3GNT2 | -
(No1) | keratan sulfate I biosynthesis, precursor 4 [Golgi apparatus] + PAPS [Golgi apparatus] + 0.00053419 prot_Q9GZS9 [extracellular] → H+ [Golgi apparatus] + keratan sulfate I biosynthesis, precursor 5 [Golgi apparatus] + PAP [Golgi apparatus] | several | - | CHST5 | -
(arm) | keratan sulfate I biosynthesis, precursor 5 + UDP-galactose → pmet_HMR_7340 | Golgi apparatus | - | B4GALT1 or B4GALT2 or B4GALT5 or B4GALT3 | -
(No1) | 5.4616e-08 prot_P15291 [extracellular] + pmet_HMR_7340 [Golgi apparatus] → H+ [Golgi apparatus] + keratan sulfate I biosynthesis, precursor 6 [Golgi apparatus] + UDP [Golgi apparatus] | several | - | B4GALT1 | -
(arm) | keratan sulfate I biosynthesis, precursor 6 + UDP-N-acetylglucosamine → pmet_HMR_7341 | Golgi apparatus | - | B3GNT2 or B4GAT1 or QTGAL or B3GNT3 | -
(No1) | 0.0015694 prot_Q9NY97 [extracellular] + pmet_HMR_7341 [Golgi apparatus] → H+ [Golgi apparatus] + keratan sulfate I biosynthesis, precursor 7 [Golgi apparatus] + UDP [Golgi apparatus] | several | - | B3GNT2 | -
(No1) | keratan sulfate I biosynthesis, precursor 7 [Golgi apparatus] + PAPS [Golgi apparatus] + 0.00053419 prot_Q9GZS9 [extracellular] → H+ [Golgi apparatus] + keratan sulfate I biosynthesis, precursor 8 [Golgi apparatus] + PAP [Golgi apparatus] | several | - | CHST5 | -
(arm) | keratan sulfate I biosynthesis, precursor 8 + UDP-galactose → pmet_HMR_7343 | Golgi apparatus | - | B4GALT1 or B4GALT2 or B4GALT5 or B4GALT3 | -
(No1) | 5.4616e-08 prot_P15291 [extracellular] + pmet_HMR_7343 [Golgi apparatus] → H+ [Golgi apparatus] + keratan sulfate I biosynthesis, precursor 9 [Golgi apparatus] + UDP [Golgi apparatus] | several | - | B4GALT1 | -
(arm) | keratan sulfate I biosynthesis, precursor 9 + UDP-N-acetylglucosamine → pmet_HMR_7344 | Golgi apparatus | - | B3GNT2 or B4GAT1 or QTGAL or B3GNT3 | -
(No1) | 0.0015694 prot_Q9NY97 [extracellular] + pmet_HMR_7344 [Golgi apparatus] → H+ [Golgi apparatus] + keratan sulfate I biosynthesis, precursor 10 [Golgi apparatus] + UDP [Golgi apparatus] | several | - | B3GNT2 | -
(No1) | keratan sulfate I biosynthesis, precursor 10 [Golgi apparatus] + PAPS [Golgi apparatus] + 0.00053419 prot_Q9GZS9 [extracellular] → H+ [Golgi apparatus] + keratan sulfate I biosynthesis, precursor 11 [Golgi apparatus] + PAP [Golgi apparatus] | several | - | CHST5 | -
(arm) | keratan sulfate I biosynthesis, precursor 11 + UDP-galactose → pmet_HMR_7346 | Golgi apparatus | - | B4GALT1 or B4GALT2 or B4GALT5 or B4GALT3 | -
(No1) | 5.4616e-08 prot_P15291 [extracellular] + pmet_HMR_7346 [Golgi apparatus] → H+ [Golgi apparatus] + keratan sulfate I biosynthesis, precursor 12 [Golgi apparatus] + UDP [Golgi apparatus] | several | - | B4GALT1 | -
(arm) | keratan sulfate I biosynthesis, precursor 12 + UDP-N-acetylglucosamine → pmet_HMR_7347 | Golgi apparatus | - | B3GNT2 or B4GAT1 or QTGAL or B3GNT3 | -
(No1) | 0.0015694 prot_Q9NY97 [extracellular] + pmet_HMR_7347 [Golgi apparatus] → H+ [Golgi apparatus] + keratan sulfate I biosynthesis, precursor 13 [Golgi apparatus] + UDP [Golgi apparatus] | several | - | B3GNT2 | -
(No1) | keratan sulfate I biosynthesis, precursor 13 [Golgi apparatus] + PAPS [Golgi apparatus] + 0.00053419 prot_Q9GZS9 [extracellular] → H+ [Golgi apparatus] + keratan sulfate I biosynthesis, precursor 14 [Golgi apparatus] + PAP [Golgi apparatus] | several | - | CHST5 | -
(arm) | keratan sulfate I biosynthesis, precursor 14 + UDP-galactose → pmet_HMR_7349 | Golgi apparatus | - | B4GALT1 or B4GALT2 or B4GALT5 or B4GALT3 | -
(No1) | 5.4616e-08 prot_P15291 [extracellular] + pmet_HMR_7349 [Golgi apparatus] → H+ [Golgi apparatus] + keratan sulfate I biosynthesis, precursor 15 [Golgi apparatus] + UDP [Golgi apparatus] | several | - | B4GALT1 | -
(arm) | keratan sulfate I biosynthesis, precursor 15 + UDP-N-acetylglucosamine → pmet_HMR_7350 | Golgi apparatus | - | B3GNT2 or B4GAT1 or QTGAL or B3GNT3 | -
(No1) | 0.0015694 prot_Q9NY97 [extracellular] + pmet_HMR_7350 [Golgi apparatus] → H+ [Golgi apparatus] + keratan sulfate I biosynthesis, precursor 16 [Golgi apparatus] + UDP [Golgi apparatus] | several | - | B3GNT2 | -
(No1) | keratan sulfate I biosynthesis, precursor 16 [Golgi apparatus] + PAPS [Golgi apparatus] + 0.00053419 prot_Q9GZS9 [extracellular] → H+ [Golgi apparatus] + keratan sulfate I biosynthesis, precursor 17 [Golgi apparatus] + PAP [Golgi apparatus] | several | - | CHST5 | -
(arm) | keratan sulfate I biosynthesis, precursor 17 + UDP-galactose → pmet_HMR_7352 | Golgi apparatus | - | B4GALT1 or B4GALT2 or B4GALT5 or B4GALT3 | -
(No1) | 5.4616e-08 prot_P15291 [extracellular] + pmet_HMR_7352 [Golgi apparatus] → H+ [Golgi apparatus] + keratan sulfate I biosynthesis, precursor 18 [Golgi apparatus] + UDP [Golgi apparatus] | several | - | B4GALT1 | -
(arm) | keratan sulfate I biosynthesis, precursor 18 + UDP-N-acetylglucosamine → pmet_HMR_7353 | Golgi apparatus | - | B3GNT2 or B4GAT1 or QTGAL or B3GNT3 | -
(No1) | 0.0015694 prot_Q9NY97 [extracellular] + pmet_HMR_7353 [Golgi apparatus] → H+ [Golgi apparatus] + keratan sulfate I biosynthesis, precursor 19 [Golgi apparatus] + UDP [Golgi apparatus] | several | - | B3GNT2 | -
(No1) | keratan sulfate I biosynthesis, precursor 19 [Golgi apparatus] + PAPS [Golgi apparatus] + 0.00053419 prot_Q9GZS9 [extracellular] → H+ [Golgi apparatus] + keratan sulfate I biosynthesis, precursor 20 [Golgi apparatus] + PAP [Golgi apparatus] | several | - | CHST5 | -
(arm) | keratan sulfate I biosynthesis, precursor 20 + UDP-galactose → pmet_HMR_7355 | Golgi apparatus | - | B4GALT1 or B4GALT2 or B4GALT5 or B4GALT3 | -
(No1) | 5.4616e-08 prot_P15291 [extracellular] + pmet_HMR_7355 [Golgi apparatus] → H+ [Golgi apparatus] + keratan sulfate I biosynthesis, precursor 21 [Golgi apparatus] + UDP [Golgi apparatus] | several | - | B4GALT1 | -
(arm) | keratan sulfate I biosynthesis, precursor 21 + UDP-N-acetylglucosamine → pmet_HMR_7356 | Golgi apparatus | - | B3GNT2 or B4GAT1 or QTGAL or B3GNT3 | -
(No1) | 0.0015694 prot_Q9NY97 [extracellular] + pmet_HMR_7356 [Golgi apparatus] → H+ [Golgi apparatus] + keratan sulfate I biosynthesis, precursor 22 [Golgi apparatus] + UDP [Golgi apparatus] | several | - | B3GNT2 | -
(No1) | keratan sulfate I biosynthesis, precursor 22 [Golgi apparatus] + PAPS [Golgi apparatus] + 0.00053419 prot_Q9GZS9 [extracellular] → H+ [Golgi apparatus] + keratan sulfate I biosynthesis, precursor 23 [Golgi apparatus] + PAP [Golgi apparatus] | several | - | CHST5 | -
(arm) | keratan sulfate I biosynthesis, precursor 23 + UDP-galactose → pmet_HMR_7358 | Golgi apparatus | - | B4GALT1 or B4GALT2 or B4GALT5 or B4GALT3 | -
(No1) | 5.4616e-08 prot_P15291 [extracellular] + pmet_HMR_7358 [Golgi apparatus] → H+ [Golgi apparatus] + keratan sulfate I biosynthesis, precursor 24 [Golgi apparatus] + UDP [Golgi apparatus] | several | - | B4GALT1 | -
(arm) | keratan sulfate I biosynthesis, precursor 24 + UDP-N-acetylglucosamine → pmet_HMR_7359 | Golgi apparatus | - | B3GNT2 or B4GAT1 or QTGAL or B3GNT3 | -
(No1) | 0.0015694 prot_Q9NY97 [extracellular] + pmet_HMR_7359 [Golgi apparatus] → H+ [Golgi apparatus] + keratan sulfate I biosynthesis, precursor 25 [Golgi apparatus] + UDP [Golgi apparatus] | several | - | B3GNT2 | -
(No1) | keratan sulfate I biosynthesis, precursor 25 [Golgi apparatus] + PAPS [Golgi apparatus] + 0.00053419 prot_Q9GZS9 [extracellular] → H+ [Golgi apparatus] + keratan sulfate I biosynthesis, precursor 26 [Golgi apparatus] + PAP [Golgi apparatus] | several | - | CHST5 | -
(arm) | keratan sulfate I biosynthesis, precursor 26 + UDP-galactose → pmet_HMR_7361 | Golgi apparatus | - | B4GALT1 or B4GALT2 or B4GALT5 or B4GALT3 | -
(No1) | 5.4616e-08 prot_P15291 [extracellular] + pmet_HMR_7361 [Golgi apparatus] → H+ [Golgi apparatus] + keratan sulfate I biosynthesis, precursor 27 [Golgi apparatus] + UDP [Golgi apparatus] | several | - | B4GALT1 | -
(arm) | keratan sulfate I biosynthesis, precursor 27 + UDP-N-acetylglucosamine → pmet_HMR_7362 | Golgi apparatus | - | B3GNT2 or B4GAT1 or QTGAL or B3GNT3 | -
(No1) | 0.0015694 prot_Q9NY97 [extracellular] + pmet_HMR_7362 [Golgi apparatus] → H+ [Golgi apparatus] + keratan sulfate I biosynthesis, precursor 28 [Golgi apparatus] + UDP [Golgi apparatus] | several | - | B3GNT2 | -
(No1) | keratan sulfate I biosynthesis, precursor 28 [Golgi apparatus] + PAPS [Golgi apparatus] + 0.00053419 prot_Q9GZS9 [extracellular] → H+ [Golgi apparatus] + keratan sulfate I biosynthesis, precursor 29 [Golgi apparatus] + PAP [Golgi apparatus] | several | - | CHST5 | -
(arm) | keratan sulfate I biosynthesis, precursor 29 + UDP-galactose → pmet_HMR_7364 | Golgi apparatus | - | B4GALT1 or B4GALT2 or B4GALT5 or B4GALT3 | -
(No1) | 5.4616e-08 prot_P15291 [extracellular] + pmet_HMR_7364 [Golgi apparatus] → H+ [Golgi apparatus] + keratan sulfate I biosynthesis, precursor 30 [Golgi apparatus] + UDP [Golgi apparatus] | several | - | B4GALT1 | -
(arm) | keratan sulfate I biosynthesis, precursor 30 + UDP-N-acetylglucosamine → pmet_HMR_7365 | Golgi apparatus | - | B3GNT2 or B4GAT1 or QTGAL or B3GNT3 | -
(No1) | 0.0015694 prot_Q9NY97 [extracellular] + pmet_HMR_7365 [Golgi apparatus] → H+ [Golgi apparatus] + keratan sulfate I biosynthesis, precursor 31 [Golgi apparatus] + UDP [Golgi apparatus] | several | - | B3GNT2 | -
(No1) | keratan sulfate I biosynthesis, precursor 31 [Golgi apparatus] + PAPS [Golgi apparatus] + 0.00053419 prot_Q9GZS9 [extracellular] → H+ [Golgi apparatus] + keratan sulfate I biosynthesis, precursor 32 [Golgi apparatus] + PAP [Golgi apparatus] | several | - | CHST5 | -
(arm) | keratan sulfate I biosynthesis, precursor 32 + UDP-galactose → pmet_HMR_7367 | Golgi apparatus | - | B4GALT1 or B4GALT2 or B4GALT5 or B4GALT3 | -
(No1) | 5.4616e-08 prot_P15291 [extracellular] + pmet_HMR_7367 [Golgi apparatus] → H+ [Golgi apparatus] + keratan sulfate I biosynthesis, precursor 33 [Golgi apparatus] + UDP [Golgi apparatus] | several | - | B4GALT1 | -
(arm) | keratan sulfate I biosynthesis, precursor 33 + UDP-N-acetylglucosamine → pmet_HMR_7368 | Golgi apparatus | - | B3GNT2 or B4GAT1 or QTGAL or B3GNT3 | -
(No1) | 0.0015694 prot_Q9NY97 [extracellular] + pmet_HMR_7368 [Golgi apparatus] → H+ [Golgi apparatus] + keratan sulfate I biosynthesis, precursor 34 [Golgi apparatus] + UDP [Golgi apparatus] | several | - | B3GNT2 | -
(No1) | keratan sulfate I biosynthesis, precursor 34 [Golgi apparatus] + PAPS [Golgi apparatus] + 0.00053419 prot_Q9GZS9 [extracellular] → H+ [Golgi apparatus] + keratan sulfate I biosynthesis, precursor 35 [Golgi apparatus] + PAP [Golgi apparatus] | several | - | CHST5 | -
(arm) | keratan sulfate I biosynthesis, precursor 35 + UDP-galactose → pmet_HMR_7370 | Golgi apparatus | - | B4GALT1 or B4GALT2 or B4GALT5 or B4GALT3 | -
(No1) | 5.4616e-08 prot_P15291 [extracellular] + pmet_HMR_7370 [Golgi apparatus] → H+ [Golgi apparatus] + keratan sulfate I biosynthesis, precursor 36 [Golgi apparatus] + UDP [Golgi apparatus] | several | - | B4GALT1 | -
(No1) | keratan sulfate I biosynthesis, precursor 36 [Golgi apparatus] + PAPS [Golgi apparatus] + 1.0769 prot_Q7LGC8 [extracellular] → H+ [Golgi apparatus] + keratan sulfate I [Golgi apparatus] + PAP [Golgi apparatus] | several | - | CHST3 | -
(No2) | 5.4616e-08 prot_O60909 [extracellular] + pmet_HMR_7370 [Golgi apparatus] → H+ [Golgi apparatus] + keratan sulfate I biosynthesis, precursor 36 [Golgi apparatus] + UDP [Golgi apparatus] | several | - | B4GALT2 | -
(No3) | 5.4616e-08 prot_O43286 [extracellular] + pmet_HMR_7370 [Golgi apparatus] → H+ [Golgi apparatus] + keratan sulfate I biosynthesis, precursor 36 [Golgi apparatus] + UDP [Golgi apparatus] | several | - | B4GALT5 | -
(No4) | 5.4616e-08 prot_O60512 [extracellular] + pmet_HMR_7370 [Golgi apparatus] → H+ [Golgi apparatus] + keratan sulfate I biosynthesis, precursor 36 [Golgi apparatus] + UDP [Golgi apparatus] | several | - | B4GALT3 | -
(No2) | 0.00029869 prot_O43505 [extracellular] + pmet_HMR_7368 [Golgi apparatus] → H+ [Golgi apparatus] + keratan sulfate I biosynthesis, precursor 34 [Golgi apparatus] + UDP [Golgi apparatus] | several | - | B4GAT1 | -
(No3) | 0.00029869 prot_Q67FW5 [extracellular] + pmet_HMR_7368 [Golgi apparatus] → H+ [Golgi apparatus] + keratan sulfate I biosynthesis, precursor 34 [Golgi apparatus] + UDP [Golgi apparatus] | several | - | QTGAL | -
(No4) | 0.0015694 prot_Q9Y2A9 [extracellular] + pmet_HMR_7368 [Golgi apparatus] → H+ [Golgi apparatus] + keratan sulfate I biosynthesis, precursor 34 [Golgi apparatus] + UDP [Golgi apparatus] | several | - | B3GNT3 | -
(No2) | 5.4616e-08 prot_O60909 [extracellular] + pmet_HMR_7367 [Golgi apparatus] → H+ [Golgi apparatus] + keratan sulfate I biosynthesis, precursor 33 [Golgi apparatus] + UDP [Golgi apparatus] | several | - | B4GALT2 | -
(No3) | 5.4616e-08 prot_O43286 [extracellular] + pmet_HMR_7367 [Golgi apparatus] → H+ [Golgi apparatus] + keratan sulfate I biosynthesis, precursor 33 [Golgi apparatus] + UDP [Golgi apparatus] | several | - | B4GALT5 | -
(No4) | 5.4616e-08 prot_O60512 [extracellular] + pmet_HMR_7367 [Golgi apparatus] → H+ [Golgi apparatus] + keratan sulfate I biosynthesis, precursor 33 [Golgi apparatus] + UDP [Golgi apparatus] | several | - | B4GALT3 | -
(No2) | 0.00029869 prot_O43505 [extracellular] + pmet_HMR_7365 [Golgi apparatus] → H+ [Golgi apparatus] + keratan sulfate I biosynthesis, precursor 31 [Golgi apparatus] + UDP [Golgi apparatus] | several | - | B4GAT1 | -
(No3) | 0.00029869 prot_Q67FW5 [extracellular] + pmet_HMR_7365 [Golgi apparatus] → H+ [Golgi apparatus] + keratan sulfate I biosynthesis, precursor 31 [Golgi apparatus] + UDP [Golgi apparatus] | several | - | QTGAL | -
(No4) | 0.0015694 prot_Q9Y2A9 [extracellular] + pmet_HMR_7365 [Golgi apparatus] → H+ [Golgi apparatus] + keratan sulfate I biosynthesis, precursor 31 [Golgi apparatus] + UDP [Golgi apparatus] | several | - | B3GNT3 | -
(No2) | 5.4616e-08 prot_O60909 [extracellular] + pmet_HMR_7364 [Golgi apparatus] → H+ [Golgi apparatus] + keratan sulfate I biosynthesis, precursor 30 [Golgi apparatus] + UDP [Golgi apparatus] | several | - | B4GALT2 | -
(No3) | 5.4616e-08 prot_O43286 [extracellular] + pmet_HMR_7364 [Golgi apparatus] → H+ [Golgi apparatus] + keratan sulfate I biosynthesis, precursor 30 [Golgi apparatus] + UDP [Golgi apparatus] | several | - | B4GALT5 | -
(No4) | 5.4616e-08 prot_O60512 [extracellular] + pmet_HMR_7364 [Golgi apparatus] → H+ [Golgi apparatus] + keratan sulfate I biosynthesis, precursor 30 [Golgi apparatus] + UDP [Golgi apparatus] | several | - | B4GALT3 | -
(No2) | 0.00029869 prot_O43505 [extracellular] + pmet_HMR_7362 [Golgi apparatus] → H+ [Golgi apparatus] + keratan sulfate I biosynthesis, precursor 28 [Golgi apparatus] + UDP [Golgi apparatus] | several | - | B4GAT1 | -
(No3) | 0.00029869 prot_Q67FW5 [extracellular] + pmet_HMR_7362 [Golgi apparatus] → H+ [Golgi apparatus] + keratan sulfate I biosynthesis, precursor 28 [Golgi apparatus] + UDP [Golgi apparatus] | several | - | QTGAL | -
(No4) | 0.0015694 prot_Q9Y2A9 [extracellular] + pmet_HMR_7362 [Golgi apparatus] → H+ [Golgi apparatus] + keratan sulfate I biosynthesis, precursor 28 [Golgi apparatus] + UDP [Golgi apparatus] | several | - | B3GNT3 | -
(No2) | 5.4616e-08 prot_O60909 [extracellular] + pmet_HMR_7361 [Golgi apparatus] → H+ [Golgi apparatus] + keratan sulfate I biosynthesis, precursor 27 [Golgi apparatus] + UDP [Golgi apparatus] | several | - | B4GALT2 | -
(No3) | 5.4616e-08 prot_O43286 [extracellular] + pmet_HMR_7361 [Golgi apparatus] → H+ [Golgi apparatus] + keratan sulfate I biosynthesis, precursor 27 [Golgi apparatus] + UDP [Golgi apparatus] | several | - | B4GALT5 | -
(No4) | 5.4616e-08 prot_O60512 [extracellular] + pmet_HMR_7361 [Golgi apparatus] → H+ [Golgi apparatus] + keratan sulfate I biosynthesis, precursor 27 [Golgi apparatus] + UDP [Golgi apparatus] | several | - | B4GALT3 | -
(No2) | 0.00029869 prot_O43505 [extracellular] + pmet_HMR_7359 [Golgi apparatus] → H+ [Golgi apparatus] + keratan sulfate I biosynthesis, precursor 25 [Golgi apparatus] + UDP [Golgi apparatus] | several | - | B4GAT1 | -
(No3) | 0.00029869 prot_Q67FW5 [extracellular] + pmet_HMR_7359 [Golgi apparatus] → H+ [Golgi apparatus] + keratan sulfate I biosynthesis, precursor 25 [Golgi apparatus] + UDP [Golgi apparatus] | several | - | QTGAL | -
(No4) | 0.0015694 prot_Q9Y2A9 [extracellular] + pmet_HMR_7359 [Golgi apparatus] → H+ [Golgi apparatus] + keratan sulfate I biosynthesis, precursor 25 [Golgi apparatus] + UDP [Golgi apparatus] | several | - | B3GNT3 | -
(No2) | 5.4616e-08 prot_O60909 [extracellular] + pmet_HMR_7358 [Golgi apparatus] → H+ [Golgi apparatus] + keratan sulfate I biosynthesis, precursor 24 [Golgi apparatus] + UDP [Golgi apparatus] | several | - | B4GALT2 | -
(No3) | 5.4616e-08 prot_O43286 [extracellular] + pmet_HMR_7358 [Golgi apparatus] → H+ [Golgi apparatus] + keratan sulfate I biosynthesis, precursor 24 [Golgi apparatus] + UDP [Golgi apparatus] | several | - | B4GALT5 | -
(No4) | 5.4616e-08 prot_O60512 [extracellular] + pmet_HMR_7358 [Golgi apparatus] → H+ [Golgi apparatus] + keratan sulfate I biosynthesis, precursor 24 [Golgi apparatus] + UDP [Golgi apparatus] | several | - | B4GALT3 | -
(No2) | 0.00029869 prot_O43505 [extracellular] + pmet_HMR_7356 [Golgi apparatus] → H+ [Golgi apparatus] + keratan sulfate I biosynthesis, precursor 22 [Golgi apparatus] + UDP [Golgi apparatus] | several | - | B4GAT1 | -
(No3) | 0.00029869 prot_Q67FW5 [extracellular] + pmet_HMR_7356 [Golgi apparatus] → H+ [Golgi apparatus] + keratan sulfate I biosynthesis, precursor 22 [Golgi apparatus] + UDP [Golgi apparatus] | several | - | QTGAL | -
(No4) | 0.0015694 prot_Q9Y2A9 [extracellular] + pmet_HMR_7356 [Golgi apparatus] → H+ [Golgi apparatus] + keratan sulfate I biosynthesis, precursor 22 [Golgi apparatus] + UDP [Golgi apparatus] | several | - | B3GNT3 | -
(No2) | 5.4616e-08 prot_O60909 [extracellular] + pmet_HMR_7355 [Golgi apparatus] → H+ [Golgi apparatus] + keratan sulfate I biosynthesis, precursor 21 [Golgi apparatus] + UDP [Golgi apparatus] | several | - | B4GALT2 | -
(No3) | 5.4616e-08 prot_O43286 [extracellular] + pmet_HMR_7355 [Golgi apparatus] → H+ [Golgi apparatus] + keratan sulfate I biosynthesis, precursor 21 [Golgi apparatus] + UDP [Golgi apparatus] | several | - | B4GALT5 | -
(No4) | 5.4616e-08 prot_O60512 [extracellular] + pmet_HMR_7355 [Golgi apparatus] → H+ [Golgi apparatus] + keratan sulfate I biosynthesis, precursor 21 [Golgi apparatus] + UDP [Golgi apparatus] | several | - | B4GALT3 | -
(No2) | 0.00029869 prot_O43505 [extracellular] + pmet_HMR_7353 [Golgi apparatus] → H+ [Golgi apparatus] + keratan sulfate I biosynthesis, precursor 19 [Golgi apparatus] + UDP [Golgi apparatus] | several | - | B4GAT1 | -
(No3) | 0.00029869 prot_Q67FW5 [extracellular] + pmet_HMR_7353 [Golgi apparatus] → H+ [Golgi apparatus] + keratan sulfate I biosynthesis, precursor 19 [Golgi apparatus] + UDP [Golgi apparatus] | several | - | QTGAL | -
(No4) | 0.0015694 prot_Q9Y2A9 [extracellular] + pmet_HMR_7353 [Golgi apparatus] → H+ [Golgi apparatus] + keratan sulfate I biosynthesis, precursor 19 [Golgi apparatus] + UDP [Golgi apparatus] | several | - | B3GNT3 | -
(No2) | 5.4616e-08 prot_O60909 [extracellular] + pmet_HMR_7352 [Golgi apparatus] → H+ [Golgi apparatus] + keratan sulfate I biosynthesis, precursor 18 [Golgi apparatus] + UDP [Golgi apparatus] | several | - | B4GALT2 | -
(No3) | 5.4616e-08 prot_O43286 [extracellular] + pmet_HMR_7352 [Golgi apparatus] → H+ [Golgi apparatus] + keratan sulfate I biosynthesis, precursor 18 [Golgi apparatus] + UDP [Golgi apparatus] | several | - | B4GALT5 | -
(No4) | 5.4616e-08 prot_O60512 [extracellular] + pmet_HMR_7352 [Golgi apparatus] → H+ [Golgi apparatus] + keratan sulfate I biosynthesis, precursor 18 [Golgi apparatus] + UDP [Golgi apparatus] | several | - | B4GALT3 | -
(No2) | 0.00029869 prot_O43505 [extracellular] + pmet_HMR_7350 [Golgi apparatus] → H+ [Golgi apparatus] + keratan sulfate I biosynthesis, precursor 16 [Golgi apparatus] + UDP [Golgi apparatus] | several | - | B4GAT1 | -
(No3) | 0.00029869 prot_Q67FW5 [extracellular] + pmet_HMR_7350 [Golgi apparatus] → H+ [Golgi apparatus] + keratan sulfate I biosynthesis, precursor 16 [Golgi apparatus] + UDP [Golgi apparatus] | several | - | QTGAL | -
(No4) | 0.0015694 prot_Q9Y2A9 [extracellular] + pmet_HMR_7350 [Golgi apparatus] → H+ [Golgi apparatus] + keratan sulfate I biosynthesis, precursor 16 [Golgi apparatus] + UDP [Golgi apparatus] | several | - | B3GNT3 | -
(No2) | 5.4616e-08 prot_O60909 [extracellular] + pmet_HMR_7349 [Golgi apparatus] → H+ [Golgi apparatus] + keratan sulfate I biosynthesis, precursor 15 [Golgi apparatus] + UDP [Golgi apparatus] | several | - | B4GALT2 | -
(No3) | 5.4616e-08 prot_O43286 [extracellular] + pmet_HMR_7349 [Golgi apparatus] → H+ [Golgi apparatus] + keratan sulfate I biosynthesis, precursor 15 [Golgi apparatus] + UDP [Golgi apparatus] | several | - | B4GALT5 | -
(No4) | 5.4616e-08 prot_O60512 [extracellular] + pmet_HMR_7349 [Golgi apparatus] → H+ [Golgi apparatus] + keratan sulfate I biosynthesis, precursor 15 [Golgi apparatus] + UDP [Golgi apparatus] | several | - | B4GALT3 | -
(No2) | 0.00029869 prot_O43505 [extracellular] + pmet_HMR_7347 [Golgi apparatus] → H+ [Golgi apparatus] + keratan sulfate I biosynthesis, precursor 13 [Golgi apparatus] + UDP [Golgi apparatus] | several | - | B4GAT1 | -
(No3) | 0.00029869 prot_Q67FW5 [extracellular] + pmet_HMR_7347 [Golgi apparatus] → H+ [Golgi apparatus] + keratan sulfate I biosynthesis, precursor 13 [Golgi apparatus] + UDP [Golgi apparatus] | several | - | QTGAL | -
(No4) | 0.0015694 prot_Q9Y2A9 [extracellular] + pmet_HMR_7347 [Golgi apparatus] → H+ [Golgi apparatus] + keratan sulfate I biosynthesis, precursor 13 [Golgi apparatus] + UDP [Golgi apparatus] | several | - | B3GNT3 | -
(No2) | 5.4616e-08 prot_O60909 [extracellular] + pmet_HMR_7346 [Golgi apparatus] → H+ [Golgi apparatus] + keratan sulfate I biosynthesis, precursor 12 [Golgi apparatus] + UDP [Golgi apparatus] | several | - | B4GALT2 | -
(No3) | 5.4616e-08 prot_O43286 [extracellular] + pmet_HMR_7346 [Golgi apparatus] → H+ [Golgi apparatus] + keratan sulfate I biosynthesis, precursor 12 [Golgi apparatus] + UDP [Golgi apparatus] | several | - | B4GALT5 | -